Path2Models BMID000000141126: Tetracycline biosynthesis
Organism: Propionibacterium freudenreichii subsp. shermanii (strain ATCC 9614 / CIP 103027 / CIRM-BIA1)
1 reaction and 1 gene.
The model assigns no subsystems; reactions are grouped by the KEGG pathway of their KEGG reaction, so a group may be only a fragment of its pathway. Arrows are two-way because the pipeline did not curate directions.

1. Acetyl-CoA:carbon-dioxide ligase (ADP-forming) (MNXR358_i), EC 6.4.1.2
   H(+) + malonyl-CoA(5-) + ADP + phosphate <-> acetyl-CoA(4-) + ATP + bicarbonate  (intracellular)
   Genes: PFREUD_07100